Fluorobenzoate degradation in Burkholderia rhizoxinica (strain DSM 19002 / CIP 109453 / HKI 454)
Subsystem of Path2Models BMID000000141140, a genome-scale metabolic model of Burkholderia rhizoxinica (strain DSM 19002 / CIP 109453 / HKI 454). It holds 4 reactions and 3 genes.
The model assigns no subsystems; reactions are grouped by the KEGG pathway of their KEGG reaction, so a group may be only a fragment of its pathway. Arrows are two-way because the pipeline did not curate directions.

1. 4-fluoromuconolactone lactonohydrolase (MNXR60665_i), EC 3.1.1.45
   H2O + 4-Fluoromuconolactone <-> 2 H(+) + maleylacetate + fluoride  (intracellular)
   Genes: RBRH_01514 or RBRH_02750
   KEGG R08121

2. 5-fluoromuconolactone lactonohydrolase (MNXR60664_i), EC 3.1.1.45
   H2O + 5-Fluoromuconolactone <-> 2 H(+) + maleylacetate + fluoride  (intracellular)
   Genes: RBRH_01514 or RBRH_02750
   KEGG R08120

3. 3-fluorocatechol:oxygen 1,2-oxidoreductase (MNXR17853_i), EC 1.13.11.1
   2 H(+) + 2-fluoromuconate <-> dioxygen + 3-fluorocatechol  (intracellular)
   Genes: RBRH_02585
   KEGG R08114

4. 4-fluorocatechol:oxygen 1,2-oxidoreductase (MNXR44384_i), EC 1.13.11.1
   2 H(+) + 3-Fluoro-cis,cis-muconate <-> dioxygen + 4-Fluorocatechol  (intracellular)
   Genes: RBRH_02585
   KEGG R08115